CoA synthesis in Escherichia coli KTE227
Subsystem of AGORA2 Escherichia coli KTE227, a genome-scale metabolic model of Escherichia coli KTE227, version 2.01. It holds 13 reactions and 11 genes.

1. ATP:Pantothenate 4-Phosphotransferase, EC 2.7.1.33
   ATP + pantetheine ⇌ ADP + H+ + Pantetheine 4-phosphate  (cytosol)
   Genes: 1181773.3.550_7.peg

2. Phosphopantetheine Adenylyltransferase (Ec 2.7.7.3)
   ATP + H+ + Pantetheine 4-phosphate → Dephospho-CoA + Diphosphate  (cytosol)
   Genes: 1181773.3.5013_15.peg

3. Dephospho Coenzyme A Kinase, EC 2.7.1.24
   ATP + Dephospho-CoA → ADP + CoA + H+  (cytosol)
   Genes: 1181773.3.1244_12.peg

4. 2 dehydropantoate formaldehyde lyase 3 methyl 2 oxobutanoate forming
   2-Dehydropantoate ⇌ 3-methyl-2-oxobutanoate + formaldehyde  (cytosol)
   Genes: A17S_RS20970

5. 3-methyl-2-oxobutanoate hydroxymethyltransferase, EC 2.1.2.11
   3-methyl-2-oxobutanoate + H2O + 5,10-Methylenetetrahydrofolate → 2-Dehydropantoate + 5,6,7,8-Tetrahydrofolate  (cytosol)
   Genes: 1181773.3.1279.peg

6. 2-dehydropantoate 2-reductase, EC 1.1.1.169
   2-Dehydropantoate + H+ + NADPH → NADP+ + (R)-Pantoate  (cytosol)
   Genes: 1181773.3.1561.peg

7. pantothenate synthase, EC 6.3.2.1
   beta-alanine + ATP + (R)-Pantoate → AMP + H+ + (R)-Pantothenate + Diphosphate  (cytosol)
   Genes: 1181773.3.1278.peg

8. Pantothenate Kinase, EC 2.7.1.33
   ATP + (R)-Pantothenate → D-4-Phosphopantothenate + ADP + H+  (cytosol)
   Genes: 1181773.3.550_7.peg

9. Phosphopantothenate-Cysteine Ligase, EC 6.3.2.-, 6.3.2.5
   D-4-Phosphopantothenate + ATP + L-cysteine → N-((R)-4-Phosphopantothenoyl)-L-cysteine + AMP + H+ + Diphosphate  (cytosol)
   Genes: A17S_RS00295

10. Phosphopantothenoylcysteine Decarboxylase, EC 4.1.1.36
   N-((R)-4-Phosphopantothenoyl)-L-cysteine + H+ → CO2 + Pantetheine 4-phosphate  (cytosol)
   Genes: 1181773.3.5018.peg

11. (R)-4-Phosphopantothenate:L-Cysteine Ligase Ec:6.3.2.5
   D-4-Phosphopantothenate + CTP + L-cysteine → N-((R)-4-Phosphopantothenoyl)-L-cysteine + CMP + H+ + Diphosphate  (cytosol)
   Genes: 1181773.3.5018.peg

12. acyl-carrier protein synthase, EC 2.7.8.7
   apoprotein + CoA → acyl carrier protein + H+ + adenosine 3,5-bismonophosphate(4-)  (cytosol)
   Genes: A17S_RS06280

13. [acyl-carrier-protein] phosphodiesterase, EC 3.1.4.14
   acyl carrier protein + H2O → apoprotein + H+ + Pantetheine 4-phosphate  (cytosol)
   Genes: A17S_RS16640